Butanoate metabolism in Megasphaera elsdenii
Subsystem of panMegasphaera_elsdenii (korem-lab/pymgpipe), a genome-scale metabolic model of Megasphaera elsdenii. It holds 11 reactions and 14 genes.

reaction | equation | compartment | EC | gene rule | PMID
acetolactate decarboxylase | (S)-2-Acetolactate + H+ -> (R)-Acetoin + CO2 | cytosol | 4.1.1.5 | g.28311.CDS.450 | -
acetoacetyl-CoA reductase reversible | Acetoacetyl-CoA + H+ + NADPH -> (S)-3-hydroxybutanoyl-CoA(4-) + NADP+ | cytosol | - | g.28311.CDS.1070 | -
(S)-3-Hydroxybutanoyl-coa[c] 3-epimerase | (S)-3-hydroxybutanoyl-CoA(4-) <-> (R)-3-hydroxybutanoyl-CoA(4-) | cytosol | - | - | -
Vinylacetyl-CoA delta3-delta2-isomerase | 3-Butenoyl-CoA <-> crotonoyl-CoA(4-) | cytosol | - | g.28311.CDS.486 | -
acyl-CoA dehydrogenase (butanoyl-CoA) | crotonoyl-CoA(4-) + H+ + NADH -> Butanoyl-CoA + NAD+ | cytosol | - | g.28311.CDS.429 or g.28311.CDS.1215 or g.28311.CDS.1828 or g.28311.CDS.189 or g.28311.CDS.233 | -
Butyryl-CoA:acetate CoA-transferase | Acetate + Butanoyl-CoA -> Acetyl-CoA + Butyrate | cytosol | - | - | -
Acetyl-CoA:acetoacetyl-CoA transferase, reversible | Acetoacetyl-CoA + Acetate <-> Acetoacetate + Acetyl-CoA | cytosol | - | unknown gene and (g.28311.CDS.346 or g.28311.CDS.1572 or g.28311.CDS.967 or g.28311.CDS.113 or g.28311.CDS.2099) | -
acetyl-CoA: 4-hydroxybutanoate CoA transferase | 4-Hydroxybutanoate + Acetyl-CoA <-> 4-Hydroxybutyryl-CoA + Acetate | cytosol | - | g.28311.CDS.30 | -
3-hydroxybutyryl-CoA dehydratase | 4-Hydroxybutyryl-CoA <-> 3-Butenoyl-CoA + H2O | cytosol | - | g.28311.CDS.486 | -
Conversion of crotonoyl-CoA to butyryl-CoA by Bcd-Etf complex | crotonoyl-CoA(4-) + Oxidized ferredoxin + 2 H+ + 2 NADH <-> Butanoyl-CoA + Reduced ferredoxin + 2 NAD+ | cytosol | - | - | -
Ferredoxin:NAD oxidoreductase, generating a proton motive force, periplasmatic | Reduced ferredoxin [cytosol] + NAD+ [cytosol] <-> Oxidized ferredoxin [cytosol] + H+ [periplasm] + NADH [cytosol] | several | - | - | -

Genes: g.28311.CDS.486, g.28311.CDS.346, g.28311.CDS.1572, g.28311.CDS.967, g.28311.CDS.113, g.28311.CDS.2099, g.28311.CDS.30, g.28311.CDS.450, g.28311.CDS.429, g.28311.CDS.1215, g.28311.CDS.1828, g.28311.CDS.189, g.28311.CDS.233, g.28311.CDS.1070